Lipopolysaccharide biosynthesis in Hafnia alvei ATCC 51873
Subsystem of AGORA 1.03 Hafnia alvei ATCC 51873, a genome-scale metabolic model of Hafnia alvei ATCC 51873. It holds 30 reactions and 26 genes.

1. 3-deoxy-D-manno-octulosonic-acid 8-phosphate synthease, reversible (KDOPSr)
   D-Arabinose 5-phosphate + Water + Phosphoenolpyruvate ⇌ 3-Deoxy-D-manno-octulosonate 8-phosphate + hydrogenphosphate  (cytosol)
   Genes: g.23113.CDS.631

2. 3-deoxy-manno-octulosonate-8-phosphatase (KDOPP), EC 3.1.3.45
   Water + 3-Deoxy-D-manno-octulosonate 8-phosphate → 3-Deoxy-D-manno-2-octulosonate + hydrogenphosphate  (cytosol)
   Genes: g.23113.CDS.1396

3. 3-deoxy-manno-octulosonate cytidylyltransferase (KDOCT2), EC 2.7.7.38
   CTP + 3-Deoxy-D-manno-2-octulosonate → CMP-3-deoxy-D-manno-octulosonate + Diphosphate  (cytosol)
   Genes: ((g.23113.CDS.3624)) or ((g.23113.CDS.2086))

4. 3-deoxy-D-manno-octulosonic acid transferase (CDOSKT)
   CMP-3-deoxy-D-manno-octulosonate + KDO-lipid IV(A) ⇌ CMP + proton + KDO(2)-lipid IV(A)  (cytosol)
   Genes: g.23113.CDS.2306

5. Endotoxin Synthesis (lauroyl transferase) (EDTXS1), EC 2.3.1.241
   Dodecanoyl-ACP (n-C12:0ACP) + KDO(2)-lipid IV(A) → acyl carrier protein + KDO(2)-lipid IV(A) with laurate  (cytosol)
   Genes: g.23113.CDS.707 or g.23113.CDS.3920

6. Endotoxin Synthesis (myristoyl transferase) (EDTXS2), EC 2.3.1.243
   KDO(2)-lipid IV(A) with laurate + Myristoyl-ACP (n-C14:0ACP) → acyl carrier protein + KDO(2)-lipid (A)  (cytosol)
   Genes: g.23113.CDS.915

7. heptosyltransferase I (LPS core synthesis) (HEPT1), EC 2.4
   ADP-L-glycero-D-manno-heptose + KDO(2)-lipid (A) → ADP + proton + heptosyl-kdo2-lipidA  (cytosol)
   Genes: g.23113.CDS.2825

8. heptosyltransferase II (LPS core synthesis) (HEPT2), EC 2
   ADP-L-glycero-D-manno-heptose + heptosyl-kdo2-lipidA → ADP + proton + heptosyl-heptosyl-kdo2-lipidA  (cytosol)
   Genes: g.23113.CDS.2215

9. LPS heptose kinase I (LPS core synthesis) (HEPK1)
   ATP + heptosyl-heptosyl-kdo2-lipidA → ADP + proton + phospho-heptosyl-heptosyl-kdo2-lipidA  (cytosol)
   Genes: g.23113.CDS.2561

10. heptosyltransferase III (LPS core synthesis) (HEPT3)
   ADP-L-glycero-D-manno-heptose + phospho-heptosyl-heptosyl-kdo2-lipidA → ADP + proton + heptosyl-phospho-heptosyl-heptosyl-kdo2-lipidA  (cytosol)
   Genes: g.23113.CDS.2145

11. LPS heptose kinase II (LPS core synthesis) (HEPK2)
   ATP + heptosyl-phospho-heptosyl-heptosyl-kdo2-lipidA → ADP + proton + phospho-heptosyl-phospho-heptosyl-heptosyl-kdo2-lipidA  (cytosol)
   Genes: g.23113.CDS.2369

12. 3-deoxy-D-manno-octulosonic acid transferase III (LPS core biosynthesis) (MOAT3C)
   CMP-3-deoxy-D-manno-octulosonate + phospho-heptosyl-phospho-heptosyl-heptosyl-kdo2-lipidA → CMP + proton + kdo-phospho-heptosyl-phospho-heptosyl-heptosyl-kdo2-lipidA  (cytosol)
   Genes: g.23113.CDS.2597

13. rhamnosyltransferase I (LPS core biosynthesis) (RHAT1)
   dTDP-L-rhamnose + kdo-phospho-heptosyl-phospho-heptosyl-heptosyl-kdo2-lipidA → dTDP + proton + inner core oligosaccharide lipid A (E coli)  (cytosol)
   Genes: unknown gene

14. glucosyltransferase I (LPS core synthesis) (GLCTR1)
   inner core oligosaccharide lipid A (E coli) + UDPglucose → glucosyl-inner core oligosaccharide lipid A + proton + UDP  (cytosol)
   Genes: g.23113.CDS.2016

15. galactosyltransferase I (LPS core synthesis) (GALT1)
   glucosyl-inner core oligosaccharide lipid A + UDPglucose → galactosyl-glucosyl-inner core oligosaccharide lipid A + proton + UDP  (cytosol)
   Genes: unknown gene

16. glucosyltransferase II (LPS core synthesis) (GLCTR2)
   galactosyl-glucosyl-inner core oligosaccharide lipid A + UDPglucose → glucosyl-galactosyl-glucosyl-inner core oligosaccharide lipid A + proton + UDP  (cytosol)
   Genes: g.23113.CDS.2808 or g.23113.CDS.1494 or g.23113.CDS.670

17. glucosyltransferase III (LPS core synthesis) (GLCTR3)
   glucosyl-galactosyl-glucosyl-inner core oligosaccharide lipid A + UDPglucose → glucosyl-glucosyl-galactosyl-glucosyl-inner core oligosaccharide lipid A + proton + UDP  (cytosol)
   Genes: unknown gene

18. heptosyltransferase IV (LPS core synthesis) (HEPT4), EC 2.4.1.56
   ADP-L-glycero-D-manno-heptose + glucosyl-glucosyl-galactosyl-glucosyl-inner core oligosaccharide lipid A → ADP + core oligosaccharide lipid A + proton  (cytosol)
   Genes: g.23113.CDS.2401

19. 3-deoxy-D-manno-octulosonic acid transferase (MOAT), EC 2.4.99.12
   CMP-3-deoxy-D-manno-octulosonate + 2,3,23-Tetrakis(beta-hydroxymyristoyl)-D-glucosaminyl-1,6-beta-D-glucosamine 1,4-bisphosphate → CMP + proton + KDO-lipid IV(A)  (cytosol)
   Genes: g.23113.CDS.2306

20. sedoheptulose 7-phosphate isomerase (reversible) (S7PIr)
   Sedoheptulose 7-phosphate ⇌ D-Glycero-D-manno-heptose 7-phosphate  (cytosol)
   Genes: unknown gene

21. D-glycero-D-manno-heptose 7-phosphate kinase (GMHEPK)
   ATP + D-Glycero-D-manno-heptose 7-phosphate → ADP + D-Glycero-D-manno-heptose 1,7-bisphosphate + proton  (cytosol)
   Genes: unknown gene

22. D-glycero-D-manno-heptose 1,7-bisphosphate phosphatase (GMHEPPA)
   D-Glycero-D-manno-heptose 1,7-bisphosphate + Water → D-Glycero-D-manno-heptose 1-phosphate + hydrogenphosphate  (cytosol)
   Genes: g.23113.CDS.1927

23. D-glycero-D-manno-hepose 1-phosphate adenyltransferase (GMHEPAT), EC 2.7.7.70
   ATP + D-Glycero-D-manno-heptose 1-phosphate + proton → ADP-D-glycero-D-manno-heptose + Diphosphate  (cytosol)
   Genes: unknown gene

24. ADP-D-glycero-D-manno-heptose epimerase (AGMHE), EC 5.1.3.20
   ADP-D-glycero-D-manno-heptose → ADP-L-glycero-D-manno-heptose  (cytosol)
   Genes: g.23113.CDS.2592

25. dTDP-4-dehydrorhamnose reductase, reversible (TDPDRRr)
   dTDP-4-dehydro-6-deoxy-L-mannose(2-) + proton + Nicotinamide adenine dinucleotide phosphate - reduced ⇌ dTDP-L-rhamnose + Nicotinamide adenine dinucleotide phosphate  (cytosol)
   Genes: unknown gene

26. UDP-3-O-acetylglucosamine deacetylase (UHGADA), EC 3.5.1.108
   Water + UDP-3-O-(3-hydroxytetradecanoyl)-N-acetylglucosamine → acetate + UDP-3-O-(3-hydroxytetradecanoyl)-D-glucosamine  (cytosol)
   Genes: g.23113.CDS.3915

27. UDP-3-O-(3-hydroxymyristoyl)glucosamine acyltransferase (U23GAAT), EC 2.3.1.191
   (R)-3-Hydroxytetradecanoyl-[acyl-carrier protein] + UDP-3-O-(3-hydroxytetradecanoyl)-D-glucosamine → acyl carrier protein + proton + UDP-2,3-bis(3-hydroxytetradecanoyl)glucosamine  (cytosol)
   Genes: g.23113.CDS.2488

28. Lipid A disaccaride synthase (LPADSS), EC 2.4.1.182
   2,3-Bis(3-hydroxytetradecanoyl)-beta-D-glucosaminyl 1-phosphate + UDP-2,3-bis(3-hydroxytetradecanoyl)glucosamine → proton + Lipid A Disaccharide + UDP  (cytosol)
   Genes: g.23113.CDS.2798

29. Tetraacyldisaccharide 4kinase (TDSK), EC 2.7.1.130
   ATP + Lipid A Disaccharide → ADP + proton + 2,3,23-Tetrakis(beta-hydroxymyristoyl)-D-glucosaminyl-1,6-beta-D-glucosamine 1,4-bisphosphate  (cytosol)
   Genes: g.23113.CDS.3887

30. UDP-sugar hydrolase (USHD), EC 3.6.1.54
   Water + UDP-2,3-bis(3-hydroxytetradecanoyl)glucosamine → 2 proton + 2,3-Bis(3-hydroxytetradecanoyl)-beta-D-glucosaminyl 1-phosphate + UMP  (cytosol)
   Genes: g.23113.CDS.1413

Genes: g.23113.CDS.2592, g.23113.CDS.2306, g.23113.CDS.707, g.23113.CDS.3920, g.23113.CDS.915, g.23113.CDS.2016, g.23113.CDS.2808, g.23113.CDS.1494, g.23113.CDS.670, g.23113.CDS.1927, g.23113.CDS.2561, g.23113.CDS.2369, g.23113.CDS.2825, g.23113.CDS.2215, g.23113.CDS.2145, g.23113.CDS.2401, g.23113.CDS.3624, g.23113.CDS.2086, g.23113.CDS.1396, g.23113.CDS.631, g.23113.CDS.2798, g.23113.CDS.2597, g.23113.CDS.3887, g.23113.CDS.2488, g.23113.CDS.3915, g.23113.CDS.1413